iPfal18 (maureencarey/paradigm): Oxidative Phosphorylation
Organism: Plasmodium falciparum 3D7
6 reactions and 15 genes.
The model file names no subsystems; reactions are grouped by the subsystem or pathway that their identifiers have in BiGG, VMH, KEGG or MetaCyc, so a group may be only a fragment of its pathway.

1. NAD(P)+ transhydrogenase (AB-specific) (NADTRHD), EC 1.6.1.1, 1.6.1.2, 1.6.1.3
   Nicotinamide adenine dinucleotide + Nicotinamide adenine dinucleotide phosphate - reduced => Nicotinamide adenine dinucleotide - reduced + Nicotinamide adenine dinucleotide phosphate  (cytosol)
   Genes: NTH

2. thioredoxin-disulfide reductase (TRDR), EC 1.6.4.5, 1.8.1.9
   H+ + Nicotinamide adenine dinucleotide phosphate - reduced + Oxidized thioredoxin => Nicotinamide adenine dinucleotide phosphate + Reduced thioredoxin  (cytosol)
   Genes: TRXR

3. NAD(P) transhydrogenase (THD2pp), EC 1.6.1.1
   Nicotinamide adenine dinucleotide - reduced + Nicotinamide adenine dinucleotide phosphate => Nicotinamide adenine dinucleotide + Nicotinamide adenine dinucleotide phosphate - reduced  (cytosol)
   Genes: NTH

4. NADH5 (NADHOR)
   H+ + Nicotinamide adenine dinucleotide - reduced + Ubiquinone-8 => Nicotinamide adenine dinucleotide + Ubiquinol-8  (mitochondria)
   Genes: NDH2

5. CYOOm_mt (CYOOm)
   4 Ferrocytochrome c C42H53FeN8O6S2 [mitochondria] + 6 H+ [mitochondria] + O2 [mitochondria] => 4 Ferricytochrome c C42H52FeN8O6S2 [mitochondria] + 2 H2O [mitochondria] + 6 H+ [cytosol]
   Genes: mal_mito_2 and mal_mito_1 and COX2B and COX5B and COX6B and COX15 and COX11

6. CYOR u6m mt (CYOR_q8_m)
   2 Ferricytochrome c C42H52FeN8O6S2 [mitochondria] + 2 H+ [mitochondria] + Ubiquinol-8 [mitochondria] => 2 Ferrocytochrome c C42H53FeN8O6S2 [mitochondria] + 4 H+ [cytosol] + Ubiquinone-8 [mitochondria]
   Genes: QCR6 and PF3D7_1439400 and QCR7 and PF3D7_0211300 and mal_mito_3